Vitamin B6 metabolism in Desulfococcus multivorans
Subsystem of KBase model GCF_001854245.1, a genome-scale metabolic model of Desulfococcus multivorans. It holds 6 reactions and 7 genes.
The model file names no subsystems; reactions are grouped by the subsystem or pathway that their identifiers have in BiGG, VMH, KEGG or MetaCyc, so a group may be only a fragment of its pathway.

1. D-erythrose 4-phosphate:NAD+ oxidoreductase (rxn01331_c0), EC 1.2.1.72
   H2O + NAD + D-Erythrose4-phosphate → NADH + 2 H+ + 4-Phosphoerythronate  (cytosol)
   Genes: dmul_RS00060

2. Pyridoxamine-5'-phosphate:oxygen oxidoreductase (deaminating) (rxn00208_c0), EC 1.4.3.5
   H2O + O2 + Pyridoxamine phosphate → NH3 + Pyridoxal phosphate + H2O2  (cytosol)
   Genes: dmul_RS09140

3. O-Phospho-4-hydroxy-L-threonine phospho-lyase (adding water) (rxn03446_c0), EC 4.2.3.1
   H2O + 4-(Phosphonooxy)-threonine → Phosphate + 4-Hydroxy-L-threonine  (cytosol)
   Genes: dmul_RS05130 and dmul_RS03680

4. Pyridoxal 5-phosphate synthase (rxn05144_c0)
   L-Glutamine + Glyceraldehyde3-phosphate + D-Ribulose5-phosphate → 3 H2O + Phosphate + Pyridoxal phosphate + L-Glutamate + H+  (cytosol)
   Genes: dmul_RS13810 or dmul_RS13815

5. O-Phospho-4-hydroxy-L-threonine:2-oxoglutarate aminotransferase (rxn03445_c0), EC 2.6.1.52
   2-Oxoglutarate + 4-(Phosphonooxy)-threonine ⇌ L-Glutamate + 2-Oxo-3-hydroxy-4-phosphobutanoate  (cytosol)
   Genes: dmul_RS13065

6. Pyridoxine 5-phosphate:oxygen oxidoreductase (deaminating) (rxn00209_c0), EC 1.4.3.5
   O2 + Pyridoxine phosphate → Pyridoxal phosphate + H2O2  (cytosol)
   Genes: dmul_RS09140